One subsystem of filtered-Reactions.tbl (DriesClose/Validation-PaRMMoSaHN), a genome-scale metabolic model of an organism or community that the file does not name: 6 reactions and 5 genes.

1. ATP:nicotinamide-nucleotide adenylyltransferase, EC 2.7.7.18
   ATP + Nicotinamide ribonucleotide <=> PPi + NAD  (cytosol)
   Genes: EGBHEG_25400

2. glycerone phosphate:iminosuccinate alkyltransferase (cyclizing), EC 2.5.1.72
   Iminoaspartate + Glycerone-phosphate => 2 H2O + Phosphate + Quinolinate  (cytosol)
   Genes: EGBHEG_17085

3. Nicotinate-nucleotide:pyrophosphate phosphoribosyltransferase (carboxylating), EC 2.4.2.19
   H+ + PRPP + Quinolinate => PPi + CO2 + Nicotinate ribonucleotide  (cytosol)
   Genes: EGBHEG_17090 or EGBHEG_17095

4. ATP:nicotinamide-nucleotide adenylyltransferase, EC 2.7.7.18
   ATP + Nicotinate ribonucleotide <=> PPi + Deamido-NAD  (cytosol)
   Genes: EGBHEG_25400

5. deamido-NAD+:ammonia ligase (AMP-forming), EC 6.3.5.1
   NH3 + ATP + Deamido-NAD => PPi + 2 H+ + NAD + AMP  (cytosol)
   Genes: EGBHEG_18740

6. Deamido-NAD+:L-glutamine amido-ligase (AMP-forming), EC 6.3.5.1
   H2O + ATP + L-Glutamine + Deamido-NAD => PPi + 2 H+ + NAD + L-Glutamate + AMP  (cytosol)
   Genes: EGBHEG_18740

Subsystem: NAD de novo biosynthesis III